AGORA2 Bacillus cereus BAG6X1 2: Reactions with no subsystem
Organism: Bacillus cereus BAG6X1 2
24 reactions and 68 genes.

1. ATP synthase (four protons for one ATP) (ATPS4), EC 3.6.3.14
   ADP [cytosol] + 4 proton [extracellular space] + hydrogenphosphate [cytosol] → ATP [cytosol] + Water [cytosol] + 3 proton [cytosol]
   Genes: (IEQ_RS22510 or IEQ_RS20795 or IEQ_RS14285) and IEQ_RS22540 and unknown gene and (IEQ_RS22550 or WP_002123795.1) and IEQ_RS22535 and unknown genes and IEQ_RS22545 and IEQ_RS22530

2. cytochrome oxidase bd (ubiquinol-8: 2 protons) (CYTBD), EC 1.10.3.14
   2 proton [cytosol] + 0.5 O2 [cytosol] + Ubiquinol-8 [cytosol] → Water [cytosol] + 2 proton [extracellular space] + Ubiquinone-8 [cytosol]
   Genes: 1053195.3.1673_17.peg or 1053195.3.1674_19.peg or 1053195.3.4291_17.peg or 1053195.3.4292_19.peg or 1053195.3.4666_19.peg or 1053195.3.4667_17.peg

3. menaquinol oxidase (7:2 protons) (CYTB_B3), EC 1.10.3.12
   4 proton [cytosol] + Menaquinol 7 [cytosol] + 0.5 O2 [cytosol] → Water [cytosol] + 4 proton [extracellular space] + Menaquinone 7 [cytosol]
   Genes: IEQ_RS02925 and IEQ_RS02920 and IEQ_RS02930 and IEQ_RS02935

4. Cytochrome-c reductase (menaquinol 7: 3 protons) (CYOR3), EC 1.10.2.2
   2 Ferricytochrome c [cytosol] + proton [cytosol] + Menaquinol 7 [cytosol] ⇌ 2 Ferrocytochrome C [cytosol] + 3 proton [extracellular space] + Menaquinone 7 [cytosol]
   Genes: IEQ_RS06710 and IEQ_RS06715 and IEQ_RS06720

5. cytochrome-c oxidase (2 protons) (CYO1b), EC 1.9.3.1
   2 Ferrocytochrome C + 2 proton + 0.5 O2 → 2 Ferricytochrome c + Water  (cytosol)
   Genes: IEQ_RS16715 or IEQ_RS16700 or IEQ_RS16710 or IEQ_RS16705

6. cytochrome-c oxidase (H+/e- = 2) (CYOO3), EC 1.9.3.1
   2 Ferrocytochrome C [cytosol] + 6 proton [cytosol] + 0.5 O2 [cytosol] → 2 Ferricytochrome c [cytosol] + Water [cytosol] + 4 proton [extracellular space]
   Genes: IEQ_RS16705 and IEQ_RS16710 and IEQ_RS16700 and IEQ_RS16715

7. Fe2 NAD oxidoreductase (FE2DH)
   2 Fe2+ + proton + Nicotinamide adenine dinucleotide ⇌ 2 Fe3+ + Nicotinamide adenine dinucleotide - reduced  (cytosol)
   Genes: IEQ_RS08690 or IEQ_RS23640

8. bio1
   0.0079397 10-Formyltetrahydrofolate + 0.0079397 2-Demethylmenaquinone 8 + 0.0079397 5-Methyltetrahydrofolate + 0.0079397 acyl carrier protein + 0.0018061 Peptidoglycan polymer (n subunits) + 0.0079397 Adenosylcobalamin + 0.0018061 Anteisoheptadecanoyllipoteichoic acid (n=24), linked, unsubstituted + 0.0018061 Anteisoheptadecanoyllipoteichoic acid (n=24), linked, N-acetyl-D-glucosamine + 0.0018061 Anteisoheptadecanoyllipoteichoic acid (n=24), linked, D-alanine substituted + 0.0018061 Anteisoheptadecanoyllipoteichoic acid (n=24), linked, glucose substituted + 0.26756 L-alanine + 0.0079397 S-Adenosyl-L-methionine + 0.1934 L-arginine + 0.14833 L-asparagine + 0.14833 L-aspartate + 41.2914 ATP + 0.0079397 calcium(2+) + 0.0079397 Chloride + 0.0085871 cardiolipin (tetraoctadecanoyl, n-C18:0) + 0.0085871 cardiolipin (14-methyl-hexadecanoyl, anteiso-C17) + 0.0085871 cardiolipin (15-methyl-hexadecanoyl, iso-C17) + 0.0079397 Coenzyme A + 0.0079397 Co2+ + 0.026124 CTP + 0.0079397 Cu2+ + 0.056954 L-cysteine + 0.017282 dATP + 0.0095952 dCTP + 0.0095952 dGTP + DNA replication + 0.017282 dTTP + 0.0079397 Flavin adenine dinucleotide oxidized + 0.0079397 Fe2+ + 0.0079397 Fe3+ + 0.261 L-glutamine + 0.261 L-glutamate + 0.40933 Glycine + 0.0018061 glycerol teichoic acid (n=45), linked, unsubstituted + 0.0018061 glycerol teichoic acid (n=45), linked, D-ala substituted + 0.0018061 glycerol teichoic acid (n=45), linked, glucose substituted + 0.0079397 Reduced glutathione + 0.042403 GTP + 41.257 proton + 0.081948 L-histidine + 0.0018061 Isoheptadecanoyllipoteichoic acid (n=24), linked, unsubstituted + 0.0018061 Isoheptadecanoyllipoteichoic acid (n=24), linked, N-acetyl-D-glucosamine + 0.0018061 Isoheptadecanoyllipoteichoic acid (n=24), linked, D-alanine substituted + 0.0018061 Isoheptadecanoyllipoteichoic acid (n=24), linked, glucose substituted + 0.27043 L-isoleucine + 0.0079397 potassium + 0.34746 L-leucine + 0.3237 L-lysine + 0.1135 L-methionine + 0.0079397 magnesium + 0.0079397 Mn2+ + 0.0079397 Menaquinone 8 + 0.0079397 Nicotinamide adenine dinucleotide + 0.0079397 Nicotinamide adenine dinucleotide phosphate + 0.0085871 phosphatidylethanolamine (dioctadecanoyl, n-C18:0) + 0.0085871 Phosphatidylethanolamine (14-methyl-hexadecanoyl, anteiso-C17) + 0.0085871 Phosphatidylethanolamine (15-methyl-hexadecanoyl, iso-C17) + 0.0085871 Phosphatidylglycerol (dioctadecanoyl, n-C18:0) + 0.0085871 Phosphatidylglycerol (14-methyl-hexadecanoyl, anteiso-C17) + 0.0085871 Phosphatidylglycerol (15-methyl-hexadecanoyl, iso-C17) + 0.17619 L-phenylalanine + 0.0079397 Protoheme + 0.16103 L-proline + Protein biosynthesis + 0.0079397 Putrescine + 0.0079397 Pyridoxal 5-phosphate + 0.0079397 Ubiquinone-8 + 0.0079397 Riboflavin + RNA transcription + 0.21675 L-serine + 0.0079397 Siroheme + 0.0079397 sulfate + 0.0079397 Spermidine + 0.0018061 Stearoyllipoteichoic acid (n=24), linked, unsubstituted + 0.0018061 Stearoyllipoteichoic acid (n=24), linked, N-acetyl-D-glucosamine + 0.0018061 Stearoyllipoteichoic acid (n=24), linked, D-alanine substituted + 0.0018061 Stearoyllipoteichoic acid (n=24), linked, glucose substituted + 0.0018061 minor teichoic acid (acetylgalactosamine glucose phosphate, n=30) + 0.001806 teichuronic acid (GlcA + GalNac, 45 repeating unit) + 0.0079397 5,6,7,8-Tetrahydrofolate + 0.0079397 Thiamine diphosphate + 0.18684 L-threonine + 0.054496 L-tryptophan + 0.11104 L-tyrosine + 0.0018061 Undecaprenyl diphosphate + 0.001806 UDP-D-glucuronate + 0.028225 UTP + 0.30772 L-valine + 0.0079397 Zinc → 0.0072242 Peptidoglycan polymer (n-1 subunits) + 41.257 ADP + 0.0079397 apoprotein + Produced biomass + 0.0079397 Cobinamide + 0.0079397 5,6-Dimethylbenzimidazole + 45.354 Water + 41.2491 hydrogenphosphate + 0.1849 Diphosphate  (cytosol)

9. flavin reductase (NAD) (FLVRx), EC 1.5.1.36, 1.5.1.41
   proton + Nicotinamide adenine dinucleotide - reduced + Riboflavin → Nicotinamide adenine dinucleotide + Reduced riboflavin  (cytosol)
   Genes: IEQ_RS17895

10. frdo (FRDO), EC 1.18.1.2
   Reduced ferredoxin + Nicotinamide adenine dinucleotide phosphate → Oxidized ferredoxin + proton + Nicotinamide adenine dinucleotide phosphate - reduced  (cytosol)
   Genes: WP_002115727.1 or WP_002124387.1

11. hydrogenase (ubiquinone-8: 2 protons) (HYD1), EC 1.12.99.6
   Hydrogen [cytosol] + 2 proton [cytosol] + Ubiquinone-8 [cytosol] → 2 proton [extracellular space] + Ubiquinol-8 [cytosol]
   Genes: unknown genes and (WP_002123313.1 or IEQ_RS08360 or WP_002118368.1 or WP_002123945.1 or IEQ_RS20965 or IEQ_RS22975) and unknown genes

12. NADH dehydrogenase (ubiquinone-8 ) (NADH5), EC 1.6.5.3
   proton + Nicotinamide adenine dinucleotide - reduced + Ubiquinone-8 → Nicotinamide adenine dinucleotide + Ubiquinol-8  (cytosol)
   Genes: WP_033712455.1 or WP_002117140.1 or IEQ_RS23550 or IEQ_RS05245 or WP_002124295.1 or WP_002124070.1 or IEQ_RS24155 or IEQ_RS24435 or WP_002122127.1

13. NADH dehydrogenase (ubiquinone-8 & 3.5 protons) (NADH6), EC 1.6.5.3
   4.5 proton [cytosol] + Nicotinamide adenine dinucleotide - reduced [cytosol] + Ubiquinone-8 [cytosol] → 3.5 proton [extracellular space] + Nicotinamide adenine dinucleotide [cytosol] + Ubiquinol-8 [cytosol]
   Genes: WP_002117143.1 or (IEQ_RS22625 and IEQ_RS22600 and IEQ_RS22620 and IEQ_RS22635 and IEQ_RS22630 and unknown gene and IEQ_RS22610 and unknown gene and IEQ_RS22615 and IEQ_RS22580 and IEQ_RS22605 and unknown gene and IEQ_RS22585 and unknown gene)

14. NADH dehydrogenase (demethylmenaquinone-8 & 2.8 protons) (NADH8), EC 1.6.5.3
   2-Demethylmenaquinone 8 [cytosol] + 3.8 proton [cytosol] + Nicotinamide adenine dinucleotide - reduced [cytosol] → 2-Demethylmenaquinol 8 [cytosol] + 2.8 proton [extracellular space] + Nicotinamide adenine dinucleotide [cytosol]
   Genes: WP_002117143.1

15. NADH dehydrogenase (demethylmenaquinone-8 & 0 protons) (NADH9), EC 1.6.5.3
   2-Demethylmenaquinone 8 + proton + Nicotinamide adenine dinucleotide - reduced → 2-Demethylmenaquinol 8 + Nicotinamide adenine dinucleotide  (cytosol)
   Genes: IEQ_RS24435 or WP_002122127.1 or WP_002124295.1 or WP_002124070.1 or IEQ_RS24155 or IEQ_RS23550 or IEQ_RS05245 or WP_033712455.1 or WP_002117140.1

16. Nitrate reductase (Ubiquinol-8) (NO3R1), EC 1.7.99.4
   2 proton [cytosol] + Nitrate [cytosol] + Ubiquinol-8 [cytosol] → Water [cytosol] + 2 proton [extracellular space] + Nitrite [cytosol] + Ubiquinone-8 [cytosol]
   Genes: 1053195.3.1857_1.peg or 1053195.3.1858_2.peg or 1053195.3.1859_4.peg or 1053195.3.1860_3.peg

17. nitrite Reductase (NADH) (NTRIR2x), EC 1.7.1.15
   5 proton + 3 Nicotinamide adenine dinucleotide - reduced + Nitrite → 2 Water + 3 Nicotinamide adenine dinucleotide + Ammonium  (cytosol)
   Genes: 1053195.3.1873_52.peg or 1053195.3.1874_49.peg

18. Nitrite reductase (NADP) (NTRIR2y), EC 1.7.1.4
   5 proton + 3 Nicotinamide adenine dinucleotide phosphate - reduced + Nitrite → 2 Water + 3 Nicotinamide adenine dinucleotide phosphate + Ammonium  (cytosol)
   Genes: 1053195.3.1873_52.peg or 1053195.3.1874_49.peg

19. sn-glycerol 3-phosphate:quinone oxidoreductase (SNG3PQOR)
   Glycerol 3-phosphate + Chinone ⇌ Dihydroxyacetone phosphate + Hydroquinone  (cytosol)
   Genes: WP_002116723.1

20. Cytochrome oxidase, proton pump (Menaquinol) (CYOmq), EC 1.10.3.12
   4 proton [cytosol] + Menaquinol 8 [cytosol] + 0.5 O2 [cytosol] → Water [cytosol] + 4 proton [extracellular space] + Menaquinone 8 [cytosol]
   Genes: 1053195.3.3418_8.peg or 1053195.3.3419_7.peg or 1053195.3.3420_6.peg or 1053195.3.3421_5.peg

21. NADH dehydrogenase (menaquinone-8 & 0 protons) (NADH10), EC 1.6.5.3
   proton + Menaquinone 8 + Nicotinamide adenine dinucleotide - reduced → Menaquinol 8 + Nicotinamide adenine dinucleotide  (cytosol)
   Genes: WP_033712455.1 or WP_002117140.1 or IEQ_RS05245 or IEQ_RS23550 or WP_002124070.1 or IEQ_RS24155 or WP_002124295.1 or WP_002122127.1 or IEQ_RS24435

22. cytochrome oxidase bd (menaquinol-8: 2 protons) (CYTBD2), EC 1.10.3.12
   2 proton [cytosol] + Menaquinol 8 [cytosol] + 0.5 O2 [cytosol] → Water [cytosol] + 2 proton [extracellular space] + Menaquinone 8 [cytosol]
   Genes: 1053195.3.1673_17.peg or 1053195.3.1674_19.peg or 1053195.3.4291_17.peg or 1053195.3.4292_19.peg or 1053195.3.4666_19.peg or 1053195.3.4667_17.peg

23. NADH dehydrogenase (menaquinone-8 & 2 protons) (NADH7), EC 1.6.5.3
   3 proton [cytosol] + Menaquinone 8 [cytosol] + Nicotinamide adenine dinucleotide - reduced [cytosol] → 2 proton [extracellular space] + Menaquinol 8 [cytosol] + Nicotinamide adenine dinucleotide [cytosol]
   Genes: WP_002117143.1

24. Nitrate reductase (Menaquinol-8) (NO3R2), EC 1.7.99.4
   2 proton [cytosol] + Menaquinol 8 [cytosol] + Nitrate [cytosol] → Water [cytosol] + 2 proton [extracellular space] + Menaquinone 8 [cytosol] + Nitrite [cytosol]
   Genes: 1053195.3.1857_1.peg or 1053195.3.1858_2.peg or 1053195.3.1859_4.peg or 1053195.3.1860_3.peg